745368.0 (lanl/friendlyNets): Peptidoglycan biosynthesis
Organism: Gemmiger formicilis
7 reactions and 5 genes.
The model file names no subsystems; reactions are grouped by the subsystem or pathway that their identifiers have in BiGG, VMH, KEGG or MetaCyc, so a group may be only a fragment of its pathway.

reaction | equation | compartment | EC | gene rule | PMID
rxn03141_c0: UDP-N-acetylmuramoyl-L-alanyl-D-glutamyl-L-lysine:alanyl-D-alanine | Ala-Ala + UDP-N-acetylmuramoyl-L-alanyl-gamma-D-glutamyl-L-lysine + ATP -> ADP + Phosphate + H+ + UDPMurAc(oyl-L-Ala-D-gamma-Glu-L-Lys-D-Ala-D-Ala) | cytosol | 6.3.2.10 | WP_270462019.1 | -
rxn03903_c0: UDPMurAc(oyl-L-Ala-D-gamma-Glu-L-Lys-D-Ala-D-Ala):undecaprenyl-phosphate phospho-N-acetylmuramoyl-pentapeptide-transferase | Undecaprenylphosphate + UDPMurAc(oyl-L-Ala-D-gamma-Glu-L-Lys-D-Ala-D-Ala) <-> MurAc(oyl-L-Ala-D-gamma-Glu-L-Lys-D-Ala-D-Ala)-diphospho- undecaprenol + UMP | cytosol | 2.7.8.13 | WP_227594103.1 | -
rxn03904_c0: UDP-N-acetylmuramoyl-L-alanyl-gamma-D-glutamyl-meso-2,6-diaminopimeloyl-D-alanyl-D-alanine:undecaprenyl-phosphate phospho-N-acetylmuramoyl-pentapeptide-transferase | UDP-N-acetylmuramoyl-L-alanyl-D-glutamyl-6-carboxy-L-lysyl-D-alanyl- D-alanine + Undecaprenylphosphate <-> UMP + Undecaprenyl-diphospho-N-acetylmuramoyl-L-alanyl-D-glutamyl-meso-2-6-diaminopimeloyl-D-alanyl-D-alanine | cytosol | 2.7.8.13 | WP_227594103.1 | -
rxn03408_c0: UDP-N-acetyl-D-glucosamine:undecaprenyl-diphospho-N-acetylmuramoyl-L-alanyl-gamma-D-glutamyl-meso-2,6-diaminopimeloyl-D-alanyl-D-alanine 4-beta-N-acetylglucosaminlytransferase | UDP-N-acetylglucosamine + Undecaprenyl-diphospho-N-acetylmuramoyl-L-alanyl-D-glutamyl-meso-2-6-diaminopimeloyl-D-alanyl-D-alanine <-> UDP + Undecaprenyl-diphospho-N-acetylmuramoyl--N-acetylglucosamine-L-ala-D-glu-meso-2-6-diaminopimeloyl-D-ala-D-ala | cytosol | 2.4.1.227 | WP_270462017.1 | -
rxn03933_c0: UDP-N-acetyl-D-glucosamine:N-acetyl-alpha-D-muramyl(oyl-L-Ala-gamma-D-Glu-L-Lys-D-Ala-D-Ala)-diphosphoundecaprenol 4-beta-N-acetylglucosaminlytransferase | UDP-N-acetylglucosamine + MurAc(oyl-L-Ala-D-gamma-Glu-L-Lys-D-Ala-D-Ala)-diphospho- undecaprenol <-> UDP + Undecaprenyl-diphospho-N-acetylmuramoyl-(N-acetylglucosamine)-L-alanyl-gamma-D-glutamyl-L-lysyl-D-alanyl-D-alanine | cytosol | 2.4.1.227 | WP_270462017.1 | -
rxn03407_c0: Undecaprenyl-diphospho-N-acetylmuramoyl-(N-acetylglucosamine)-L-alanyl-gamma-D-glutamyl-L-lysyl-D-alanyl-D-alanine:ammonia ligase (ADP-forming) | Undecaprenyl-diphospho-N-acetylmuramoyl-(N-acetylglucosamine)-L-alanyl-gamma-D-glutamyl-L-lysyl-D-alanyl-D-alanine + ATP + NH3 -> Undecaprenyl-diphospho-N-acetylmuramoyl-(N-acetylglucosamine)-L-alanyl-D-isoglutaminyl-L-lysyl-D-alanyl-D-alanine + ADP + Phosphate + H+ | cytosol | 6.3.5.- | ACDE48_RS05945 | -
rxn03901_c0: Undecaprenyl-diphosphate phosphohydrolase | H2O + Bactoprenyl diphosphate -> Phosphate + 2 H+ + Undecaprenylphosphate | cytosol | 3.6.1.27 | ACDE48_RS14265 | -